A KEGG organism pathway
Organism: Rhodococcus erythropolis BG43 (Prokaryotes > Bacteria > Actinomycetota > Rhodococcus)
Genes are placed on KEGG's reference pathway by orthology. The organism may not use every step.
Only part of this genome's gene assignments is listed here.

[Genes]
XU06_09865: isocitrate dehydrogenase [K00031; EC 1.1.1.42]
XU06_08180: acyl-CoA oxidase [K00232; EC 1.3.3.6]
XU06_24210: flavoprotein [K00803; EC 2.5.1.26]
XU06_02285: hydroxymethylglutaryl-CoA lyase [K01640; EC 4.1.3.4]
XU06_16225: hydroxymethylglutaryl-CoA lyase [K01640; EC 4.1.3.4]
XU06_07025: carnitine dehydratase [K01796; EC 5.1.99.4]
XU06_23600: carnitine dehydratase [K01796; EC 5.1.99.4]
XU06_23730: carnitine dehydratase [K01796; EC 5.1.99.4]
XU06_00445: acyl-CoA synthetase [K01897; EC 6.2.1.3]
XU06_00635: acyl-CoA synthetase [K01897; EC 6.2.1.3]
XU06_01705: hypothetical protein [K01897; EC 6.2.1.3]
XU06_02030: acyl-CoA synthetase [K01897; EC 6.2.1.3]
XU06_16655: long-chain fatty acid--CoA ligase [K01897; EC 6.2.1.3]
XU06_18880: long-chain fatty acid--CoA ligase [K01897; EC 6.2.1.3]
XU06_19280: long-chain fatty acid--CoA ligase [K01897; EC 6.2.1.3]
XU06_23695: fatty-acid--CoA ligase [K01897; EC 6.2.1.3]
XU06_23760: fatty-acid--CoA ligase [K01897; EC 6.2.1.3]
XU06_25000: long-chain fatty acid--CoA ligase [K01897; EC 6.2.1.3]
XU06_26455: AMP-dependent synthetase [K01897; EC 6.2.1.3]
XU06_26480: acyl-CoA synthetase [K01897; EC 6.2.1.3]
XU06_26885: AMP-dependent synthetase [K01897; EC 6.2.1.3]
XU06_31855: hypothetical protein [K01897; EC 6.2.1.3]
XU06_10855: NADH pyrophosphatase [K03426; EC 3.6.1.22]
XU06_02335: catalase [K03781; EC 1.11.1.6]
XU06_27730: catalase [K03781; EC 1.11.1.6]
XU06_00835: superoxide dismutase [K04564; EC 1.15.1.1]
XU06_23480: superoxide dismutase [K04564; EC 1.15.1.1]
XU06_07330: superoxide dismutase [K04565; EC 1.15.1.1]

Name of this pathway: Peroxisome - Rhodococcus erythropolis BG43
KEGG pathway reb04146
Class: Cellular Processes > Transport and catabolism
